Gut microbiome atlas model msp_0043: Porphyrin and chlorophyll metabolism
Organism: Bacteroides coprocola (metagenomic species pangenome msp_0043)
28 reactions.
The model file names no subsystems; reactions are grouped by the subsystem or pathway that their identifiers have in BiGG, VMH, KEGG or MetaCyc, so a group may be only a fragment of its pathway.

1. 5-Aminolevulinate hydro-lyase(adding 5-aminolevulinate and, EC 4.2.1.24
   2 5-Aminolevulinate -> 2 H2O + H+ + Porphobilinogen  (cytosol)

2. Porphobilinogen ammonia-lyase (polymerizing), EC 2.5.1.61, 4.3.1.8
   H2O + 4 Porphobilinogen -> 4 NH3 + Hydroxymethylbilane  (cytosol)

3. Hydroxymethylbilane hydro-lyase(cyclizing), EC 4.2.1.75
   Hydroxymethylbilane <-> H2O + UroporphyrinogenIII  (cytosol)

4. S-Adenosyl-L-methionine:uroporphyrin-III C-methyltransferase, EC 2.1.1.107
   2 S-Adenosyl-L-methionine + UroporphyrinogenIII <-> 2 S-Adenosyl-homocysteine + 2 H+ + Precorrin 2  (cytosol)

5. S-Adenosyl-L-methionine:1-precorrin-6Y C5,15-methyltransferase, EC 2.1.1.132
   2 S-Adenosyl-L-methionine + Precorrin 6B <-> CO2 + 2 S-Adenosyl-homocysteine + 2 H+ + Precorrin 8  (cytosol)

6. rxn07587, EC 2.1.1.195
   S-Adenosyl-homocysteine + H+ + Cobalt-precorrin 6 -> S-Adenosyl-L-methionine + Cobalt-precorrin 5B  (cytosol)

7. coproporphyrinogen-III:S-adenosyl-L-methionine, EC 1.3.99.22
   2 S-Adenosyl-L-methionine + CoproporphyrinogenIII <-> 2 CO2 + 2 L-Methionine + ProtoporphyrinogenIX + 2 5'-Deoxyadenosine  (cytosol)

8. Protoporphyrinogen-IX:oxygen oxidoreductase, EC 1.3.3.4
   3 O2 + 2 ProtoporphyrinogenIX -> 6 H2O + 2 Protoporphyrin  (cytosol)

9. Protoporphyrin ferro-lyase, EC 4.99.1.1
   Protoporphyrin + Fe2+ -> Heme + 2 H+  (cytosol)

10. rxn07588, EC 2.1.1.-, 2.1.1.132
   S-Adenosyl-homocysteine + H+ + Cobalt-precorrin 7 -> S-Adenosyl-L-methionine + Cobalt-precorrin 6B  (cytosol)

11. precorrin-6A reductase, EC 1.3.1.54
   NADPH + H+ + Cobalt-precorrin 6 <-> NADP + Cobalt-precorrin 6B  (cytosol)

12. (S)-4-Amino-5-oxopentanoate 4,5-aminomutase, EC 5.4.3.8
   5-Aminolevulinate <-> L-Glutamate1-semialdehyde  (cytosol)

13. L-glutamate-semialdehyde: NADP+, EC 1.2.1.70
   NADPH + H+ + L-Glutamyl-tRNA-Glu <-> NADP + L-Glutamate1-semialdehyde + tRNA-Glu  (cytosol)

14. L-Glutamate:tRNA(Glu) ligase (AMP-forming), EC 6.1.1.17, 6.1.1.24
   ATP + L-Glutamate + H+ + tRNA-Glu -> PPi + AMP + L-Glutamyl-tRNA-Glu  (cytosol)

15. Bilirubin:NAD+ oxidoreductase, EC 1.3.1.24
   NADH + H+ + Biliverdin -> NAD + Bilirubin  (cytosol)

16. Bilirubin:NADP+ oxidoreductase, EC 1.3.1.24
   NADPH + H+ + Biliverdin -> NADP + Bilirubin  (cytosol)

17. S-Adenosyl-L-methionine:uroporphyrin-III C-methyltransferase, EC 4.99.1.4
   2 H+ + Siroheme -> Sirohydrochlorin + Fe2+  (cytosol)

18. S-Adenosyl-L-methionine:uroporphyrin-III C-methyltransferase, EC 1.3.1.76, 2.1.1.107
   NADH + H+ + Sirohydrochlorin -> NAD + Precorrin 2  (cytosol)

19. Nicotinate-nucleotide:dimethylbenzimidazole, EC 2.4.2.21
   Nicotinate ribonucleotide + Dimethylbenzimidazole <-> H+ + Niacin + alpha-Ribazole 5'-phosphate  (cytosol)

20. alpha-ribazole 5-phosphate phosphatase, EC 3.1.3.73
   H2O + alpha-Ribazole 5'-phosphate -> Phosphate + H+ + alpha-Ribazole  (cytosol)

21. Adenosylcobalamin 5'-phosphate synthase, EC 2.7.8.26
   alpha-Ribazole + Adenosylcobinamide-GDP <-> GMP + Calomide  (cytosol)

22. cob(I)alamin adenosyltransferase, EC 2.5.1.17
   ATP + Cbl <-> Calomide + Triphosphate  (cytosol)

23. ATP:cob(I)yrinic acid-a,c-diamide Cobeta-adenosyltransferase, EC 2.5.1.17
   Triphosphate + Adenosyl cobyrinate diamide -> ATP + Cob(I)yrinate diamide  (cytosol)

24. ATP:cobinamide Cobeta-adenosyltransferase, EC 2.5.1.17
   Triphosphate + Adenosyl cobinamide -> ATP + Cobinamide  (cytosol)

25. precorrin-6Y:NADP+ oxidoreductase, EC 1.3.1.54
   NADP + Precorrin 6B <-> NADPH + H+ + Precorrin 6A  (cytosol)

26. adenosylcobyric acid synthase (glutamine-hydrolysing), EC 6.3.5.10
   4 H2O + 4 ATP + 4 L-Glutamine + Adenosyl cobyrinate diamide <-> 4 ADP + 4 Phosphate + 4 L-Glutamate + 4 H+ + Adenosylcobyric acid  (cytosol)

27. rxn06887, EC 6.3.5.9
   2 H2O + 2 ATP + 2 L-Glutamine + Hydrogenobyrinate <-> 2 ADP + 2 Phosphate + 2 L-Glutamate + 2 H+ + Hydrogenobyrinate diamide  (cytosol)

28. rxn06979, EC 6.3.1.-
   2 H2O + 2 ATP + 2 L-Glutamine + Cobyrinate <-> 2 ADP + 2 Phosphate + 2 L-Glutamate + 2 H+ + Cob(II)yrinate diamide  (cytosol)